Generated by homology with MetaCyc database (JunGeng/Microbiota-D3): glycolysis I (from glucose 6-phosphate)
Organism: Ruminococcus sp. 5
9 reactions and 11 genes.

1. 2,3-bisphosphoglycerate-independent phosphoglycerate mutase;2,3-bisphosphoglycerate-dependent phosphoglycerate mutase;cofactor-independent phosphoglycerate mutase (3PGAREARR-RXN), EC 5.4.2.12
   2-phospho-D-glycerate ⇌ 3-phospho-D-glycerate  (system)
   Genes: WP_008704048.1
   Rhea 15904; KEGG R01518

2. phosphoglycerate kinase;3-phosphoglycerate kinase (PHOSGLYPHOS-RXN), EC 2.7.2.3
   ATP + 3-phospho-D-glycerate ⇌ ADP + 3-phospho-D-glyceroyl-phosphate  (system)
   Genes: WP_008704060.1
   Rhea 14804; KEGG R01512

3. glyceraldehyde-3-phosphate dehydrogenase;NAD-dependent glyceraldehyde-3-phosphate dehydrogenase;NAD+-dependent glyceraldehyde-3-phosphate dehydrogenase;glyceraldehyde 3-phosphate dehydrogenase (GAPOXNPHOSPHN-RXN), EC 1.2.1.12
   D-glyceraldehyde 3-phosphate + NAD+ + phosphate ⇌ 3-phospho-D-glyceroyl-phosphate + NADH + H+  (system)
   Genes: WP_008704062.1
   Rhea 10303; KEGG R01061

4. enolase;phosphoglycerate enolase;phosphopyruvate hydratase (2PGADEHYDRAT-RXN), EC 4.2.1.11
   2-phospho-D-glycerate ⇌ phosphoenolpyruvate + H2O  (system)
   Genes: WP_008708204.1 or WP_044952547.1
   Rhea 10167; KEGG R00658

5. pyruvate kinase (PEPDEPHOS-RXN), EC 2.7.1.40
   ADP + phosphoenolpyruvate + H+ → ATP + pyruvate  (system)
   Genes: WP_008706820.1
   Rhea 18157; KEGG R00200

6. phosphohexose isomerase;phosphoglucose isomerase;glucose-6-phosphate isomerase;Glucose-6-phosphate isomerase;glucose 6-phosphate isomerase (PGLUCISOM-RXN), EC 5.3.1.9
   D-glucose-6-phosphate ⇌ beta-D-fructofuranose 6-phosphate  (system)
   Genes: WP_008705267.1
   Rhea 11819; KEGG R00771

7. 6-phosphofructokinase;6-phosphofructose kinase (6PFRUCTPHOS-RXN), EC 2.7.1.11
   ATP + beta-D-fructofuranose 6-phosphate → ADP + beta-D-fructose 1,6-bisphosphate + H+  (system)
   Genes: WP_008706927.1 or WP_020993323.1
   Rhea 16110; KEGG R00756

8. fructose-bisphosphate aldolase;fructose-1,6-bisphosphate aldolase;D-fructose-1,6-bisphosphate D-glyceraldehyde-3-phosphate-lyase (glycerone-phosphate-forming);fructose bisphosphate aldolase;D-fructose 1,6-bisphosphate aldolase (F16ALDOLASE-RXN), EC 4.1.2.13
   beta-D-fructose 1,6-bisphosphate ⇌ glycerone phosphate + D-glyceraldehyde 3-phosphate  (system)
   Genes: WP_008707962.1
   Rhea 14732; KEGG R01068

9. triose phosphate isomerase;D-glyceraldehyde-3-phosphate aldose-ketose-isomerase;triosephosphate isomerase;triose-phosphate isomerase (TRIOSEPISOMERIZATION-RXN), EC 5.3.1.1
   D-glyceraldehyde 3-phosphate ⇌ glycerone phosphate  (system)
   Genes: WP_008704058.1 or WP_008704060.1
   Rhea 18588; KEGG R01015

Genes: WP_008704062.1, WP_008707962.1, WP_008706927.1, WP_020993323.1, WP_008704048.1, WP_008708204.1, WP_044952547.1, WP_008704058.1, WP_008704060.1, WP_008705267.1, WP_008706820.1